Cardiolipin Biosynthesis CL(18:2(9Z,12Z)/18:1(9Z)/20:4(5Z,8Z,11Z,14Z)/18:4(6Z,9Z,12Z,15Z)) (SMP0217515)

Organism: Homo sapiens
Category: Metabolic

Summary
Cardiolipin (CL) is an important component of the inner mitochondrial membrane where it constitutes about 20% of the total lipid composition. It is essential for the optimal function of numerous enzymes that are involved in mitochondrial energy metabolism (Wikipedia). Cardiolipin biosynthesis occurs mainly in the mitochondria, but there also exists an alternative synthesis route for CDP-diacylglycerol that takes place in the endoplasmic reticulum. This second route may supplement this pathway. All membrane-localized enzymes are coloured dark green in the image. First, dihydroxyacetone phosphate (or glycerone phosphate) from glycolysis is used by the cytosolic enzyme glycerol-3-phosphate dehydrogenase [NAD(+)] to synthesize sn-glycerol 3-phosphate. Second, the mitochondrial outer membrane enzyme glycerol-3-phosphate acyltransferase esterifies an acyl-group to the sn-1 position of sn-glycerol 3-phosphate to form 1-acyl-sn-glycerol 3-phosphate (lysophosphatidic acid or LPA). Third, the enzyme 1-acyl-sn-glycerol-3-phosphate acyltransferase converts LPA into phosphatidic acid (PA or 1,2-diacyl-sn-glycerol 3-phosphate) by esterifying an acyl-group to the sn-2 position of the glycerol backbone. PA is then transferred to the inner mitochondrial membrane to continue cardiolipin synthesis. Fourth, magnesium-dependent phosphatidate cytidylyltransferase catalyzes the conversion of PA into CDP-diacylglycerol. Fifth, CDP-diacylglycerol--glycerol-3-phosphate 3-phosphatidyltransferase synthesizes phosphatidylglycerophosphate (PGP). Sixth, phosphatidylglycerophosphatase and protein-tyrosine phosphatase dephosphorylates PGP to form phosphatidylglycerol (PG). Last, cardiolipin synthase catalyzes the synthesis of cardiolipin by transferring a phosphatidyl group from a second CDP-diacylglycerol to PG. It requires a divalent metal cation cofactor.

References
PMID 16678169, PMID 21173190, PMID 22409430, PMID 18238778, PMID 16460752, PMID 24549054, PMID 7772607, PMID 14702039, PMID 17974005